N-methyl-Δ1-pyrrolinium cation biosynthesis in an organism or community that the file does not name
Subsystem of Leptolyngbya_sp.O-77 (paromita98/RECONSTRUCTION-OF-GENOME-SCALE-METABOLIC-MODEL), a genome-scale metabolic model of an organism or community that the file does not name. It holds 5 reactions and 2 genes.

1. Putrescine:oxygen oxidoreductase (deaminating), EC 1.4.3.22
   H2O + O2 + Putrescine → NH3 + H2O2 + 4-Aminobutanal  (cytosol)
   Genes: NZ_AP017367_1_2337807_2335879

2. 1H-Imidazole-4-ethanamine:oxygen oxidoreductase (deaminating) (copper-containing), EC 1.4.3.22
   H2O + O2 + Histamine → NH3 + H2O2 + Imidazole acetaldehyde  (cytosol)
   Genes: NZ_AP017367_1_2337807_2335879

3. Tryptamine:oxygen oxidoreductase(deaminating)(flavin-containing), EC 1.4.3.22
   H2O + O2 + Tryptamine → NH3 + H2O2 + Indoleacetaldehyde  (cytosol)
   Genes: NZ_AP017367_1_2337807_2335879 or NZ_AP017367_1_3913643_3914974

4. primary-amine oxidase, EC 1.4.3.22
   H2O + O2 + 1,3-Propanediamine → NH3 + H2O2 + 3-Aminopropanal  (cytosol)
   Genes: NZ_AP017367_1_2337807_2335879

5. rxn03639, EC 1.4.3.22
   H2O + O2 + N-Methylputrescine → NH3 + H2O2 + 4-Methylaminobutanal  (cytosol)
   Genes: NZ_AP017367_1_2337807_2335879